Fructose and mannose metabolism in an organism or community that the file does not name
Subsystem of Photobacterium_sp_A22_bc66_testmultiplegenomes (TheMEMOLab/SalmonMicrobialGenomeAtlas_SMGA), a genome-scale metabolic model of an organism or community that the file does not name. It holds 9 reactions and 14 genes.

1. D-Fructose 1-Phosphate D-Glyceraldehyde-3-Phosphate-Lyase (FBA2), EC 4.1.2.13
   D-Fructose 1-phosphate <-> Dihydroxyacetone phosphate + D-Glyceraldehyde  (cytosol)
   Genes: Photobacterium_sp._A22_bc66__testmultiplegenomes.RAST.CDS.873

2. mannitol-1-phosphate 5-dehydrogenase (M1PD), EC 1.1.1.17
   D-Mannitol 1-phosphate + NAD+ <-> D-Fructose 6-phosphate + H+ + NADH  (cytosol)
   Genes: Photobacterium_sp._A22_bc66__testmultiplegenomes.RAST.CDS.5017

3. Mannose-6-Phosphate Isomerase (MAN6PI), EC 5.3.1.8
   D-Mannose 6-phosphate <-> D-Fructose 6-phosphate  (cytosol)
   Genes: Photobacterium_sp._A22_bc66__testmultiplegenomes.RAST.CDS.1196 or Photobacterium_sp._A22_bc66__testmultiplegenomes.RAST.CDS.1233 or Photobacterium_sp._A22_bc66__testmultiplegenomes.RAST.CDS.1232 or Photobacterium_sp._A22_bc66__testmultiplegenomes.RAST.CDS.1979

4. mannose-1-phosphate guanylyltransferase (MAN1PT), EC 2.7.7.13
   GTP + H+ + D-Mannose 1-phosphate -> GDP-alpha-D-mannose(2-) + Diphosphate  (cytosol)
   Genes: Photobacterium_sp._A22_bc66__testmultiplegenomes.RAST.CDS.1233 or Photobacterium_sp._A22_bc66__testmultiplegenomes.RAST.CDS.1232

5. GDP-D-Mannose Dehydratase (GMAND), EC 4.2.1.47
   GDP-alpha-D-mannose(2-) -> GDP-4-dehydro-6-deoxy-alpha-D-mannose(2-) + H2O  (cytosol)
   Genes: Photobacterium_sp._A22_bc66__testmultiplegenomes.RAST.CDS.1229

6. GDP-L-Fucose Synthase (GFUCS), EC 1.1.1.271
   GDP-4-dehydro-6-deoxy-alpha-D-mannose(2-) + H+ + NADPH -> GDP-L-fucose(2-) + NADP+  (cytosol)
   Genes: Photobacterium_sp._A22_bc66__testmultiplegenomes.RAST.CDS.1230

7. Mannose-1-Phosphate Guanylyltransferase (GDP) (MAN1PT2), EC 2.7.7.22
   GDP + H+ + D-Mannose 1-phosphate -> GDP-alpha-D-mannose(2-) + phosphate  (cytosol)
   Genes: Photobacterium_sp._A22_bc66__testmultiplegenomes.RAST.CDS.1232 or Photobacterium_sp._A22_bc66__testmultiplegenomes.RAST.CDS.1233

8. Alpha-galactosidase (EC 3.2.1.22) (MANA4)
   H2O + mannotriose (beta-1,4) <-> D-Galactose + Melibiose  (cytosol)
   Genes: Photobacterium_sp._A22_bc66__testmultiplegenomes.RAST.CDS.4795 or Photobacterium_sp._A22_bc66__testmultiplegenomes.RAST.CDS.4797 or Photobacterium_sp._A22_bc66__testmultiplegenomes.RAST.CDS.4446 or Photobacterium_sp._A22_bc66__testmultiplegenomes.RAST.CDS.4808 or Photobacterium_sp._A22_bc66__testmultiplegenomes.RAST.CDS.4796

9. Phosphomannomutase (PMANM), EC 5.4.2.8
   D-Mannose 1-phosphate <-> D-Mannose 6-phosphate  (cytosol)
   Genes: Photobacterium_sp._A22_bc66__testmultiplegenomes.RAST.CDS.1235

Genes: Photobacterium_sp._A22_bc66__testmultiplegenomes.RAST.CDS.873, Photobacterium_sp._A22_bc66__testmultiplegenomes.RAST.CDS.1230, Photobacterium_sp._A22_bc66__testmultiplegenomes.RAST.CDS.1229, Photobacterium_sp._A22_bc66__testmultiplegenomes.RAST.CDS.5017, Photobacterium_sp._A22_bc66__testmultiplegenomes.RAST.CDS.1233, Photobacterium_sp._A22_bc66__testmultiplegenomes.RAST.CDS.1232, Photobacterium_sp._A22_bc66__testmultiplegenomes.RAST.CDS.1196, Photobacterium_sp._A22_bc66__testmultiplegenomes.RAST.CDS.1979, Photobacterium_sp._A22_bc66__testmultiplegenomes.RAST.CDS.4795, Photobacterium_sp._A22_bc66__testmultiplegenomes.RAST.CDS.4797, Photobacterium_sp._A22_bc66__testmultiplegenomes.RAST.CDS.4446, Photobacterium_sp._A22_bc66__testmultiplegenomes.RAST.CDS.4808, Photobacterium_sp._A22_bc66__testmultiplegenomes.RAST.CDS.4796, Photobacterium_sp._A22_bc66__testmultiplegenomes.RAST.CDS.1235